AGORA2 Helicobacter pylori Hp P 11b: Terpenoid backbone biosynthesis
Organism: Helicobacter pylori Hp P 11b
14 reactions and 9 genes.
Reactions are grouped by the subsystem they have in other AGORA2 strains.

reaction | equation | compartment | EC | gene rule | PMID
DXPS: 1-deoxy-D-xylulose 5-phosphate synthase | Glyceraldehyde 3-phosphate + H+ + Pyruvate → CO2 + 1-deoxy-D-xylulose 5-phosphate | cytoplasm | 4.1.3.37 | 992106.3.458.peg | -
DXPRIr: 1-deoxy-D-xylulose reductoisomerase, reversible | 1-deoxy-D-xylulose 5-phosphate + H+ + NADPH ⇌ 2-C-methyl-D-erythritol 4-phosphate + NADP+ | cytoplasm | 1.1.1.267 | AYS50_RS01560 or WP_000260842.1 | -
MEPCT: 2-C-methyl-D-erythritol 4-phosphate cytidylyltransferase | 2-C-methyl-D-erythritol 4-phosphate + CTP + H+ → 4-(cytidine 5-diphospho)-2-C-methyl-D-erythritol + Diphosphate | cytoplasm | 2.7.7.60 | AYS50_RS02605 | -
CDPMEK: 4-(cytidine 5-diphospho)-2-C-methyl-D-erythritol kinase | 4-(cytidine 5-diphospho)-2-C-methyl-D-erythritol + ATP → 2-phospho-4-(cytidine 5-diphospho)-2-C-methyl-D-erythritol + ADP + H+ | cytoplasm | 2.7.1.148 | AYS50_RS06925 | -
MECDPS: 2-C-methyl-D-erythritol 2,4-cyclodiphosphate synthase | 2-phospho-4-(cytidine 5-diphospho)-2-C-methyl-D-erythritol → 2-C-methyl-D-erythritol 2,4-cyclodiphosphate + CMP | cytoplasm | 4.6.1.12 | AYS50_RS02605 | -
MECDPDH2: 2C-methyl-D-erythritol 2,4 cyclodiphosphate dehydratase | 2-C-methyl-D-erythritol 2,4-cyclodiphosphate + NADH → 1-hydroxy-2-methyl-2-(E)-butenyl 4-diphosphate + H2O + NAD+ | cytoplasm | 1.17.7.1 | AYS50_RS03485 | -
DMPPS: 1-hydroxy-2-methyl-2-(E)-butenyl 4-diphosphate reductase (dmpp) | 1-hydroxy-2-methyl-2-(E)-butenyl 4-diphosphate + H+ + NADH → Dimethylallyl diphosphate + H2O + NAD+ | cytoplasm | 1.17.1.2 | AYS50_RS04035 or WP_000403562.1 | -
DMPPS2r: 4-hydroxy-3-methylbut-2-enyl diphosphate reductase (NADP), reversible | 1-hydroxy-2-methyl-2-(E)-butenyl 4-diphosphate + H+ + NADPH ⇌ Dimethylallyl diphosphate + H2O + NADP+ | cytoplasm | 1.17.1.2 | WP_000403562.1 or AYS50_RS04035 | -
LCNGDMAT: dimethylallyl-diphosphate:leachianone-G 2-dimethylallyltransferase | Dimethylallyl diphosphate + Leachianone G ⇌ Diphosphate + Sophoraflavanone G | cytoplasm | - | AYS50_RS06780 | -
IPDPS: 1-hydroxy-2-methyl-2-(E)-butenyl 4-diphosphate reductase (ipdp) | 1-hydroxy-2-methyl-2-(E)-butenyl 4-diphosphate + H+ + NADH → H2O + Isopentenyl diphosphate + NAD+ | cytoplasm | 1.17.1.2 | WP_000403562.1 or AYS50_RS04035 | -
HETT: all-trans-Heptaprenyltransferase | all-trans-Heptaprenyl diphosphate + Isopentenyl diphosphate → all-trans-Octaprenyl diphosphate + Diphosphate | cytoplasm | 2.5.1.90 | - | -
HEXTT: trans-hexaprenyltranstransferase | all-trans-Hexaprenyl diphosphate + Isopentenyl diphosphate → all-trans-Heptaprenyl diphosphate + Diphosphate | cytoplasm | 2.5.1.30 | - | -
IPFPHS: Hexaprenyl-pyrophosphate-synthase | Farnesyl diphosphate + 3 Isopentenyl diphosphate → all-trans-Hexaprenyl diphosphate + 3 Diphosphate | cytoplasm | 2.5.1.83 | - | -
IPDPS2: isopentenyl-diphosphateNAD(P)+ oxidoreductase | 1-hydroxy-2-methyl-2-(E)-butenyl 4-diphosphate + H+ + NADPH → H2O + Isopentenyl diphosphate + NADP+ | cytoplasm | 1.17.1.2 | WP_000403562.1 or AYS50_RS04035 | -